AGORA2 Bacillus atrophaeus Detrick 2: Fatty acid oxidation
Organism: Bacillus atrophaeus Detrick 2
15 reactions and 26 genes.

1. acetyl-CoA C-acyltransferase (butanoyl-CoA) (r), EC 2.3.1.16
   Acetyl-CoA + Butanoyl-CoA <=> 3-Oxohexanoyl-CoA + Coenzyme A  (cytosol)
   Genes: BATRDET2_RS13830 or BATRDET2_RS11780 or (BATRDET2_RS11780 or AAHT65_RS02290 [WP_003327007.1] or WP_003325490.1)

2. acetyl-CoA C-acyltransferase (hexanoyl-CoA) (r), EC 2.3.1.16
   Acetyl-CoA + Hexanoyl-CoA (n-C6:0CoA) <=> 3-Oxooctanoyl-CoA + Coenzyme A  (cytosol)
   Genes: BATRDET2_RS13830 or BATRDET2_RS11780

3. acetyl-CoA C-acyltransferase (octanoyl-CoA) (r), EC 2.3.1.16
   Acetyl-CoA + Octanoyl-CoA (n-C8:0CoA) <=> 3-Oxodecanoyl-CoA + Coenzyme A  (cytosol)
   Genes: BATRDET2_RS13830 or BATRDET2_RS11780

4. acetyl-CoA C-acyltransferase (decanoyl-CoA) (r), EC 2.3.1.16
   Acetyl-CoA + Decanoyl-CoA (n-C10:0CoA) <=> 3-Oxododecanoyl-CoA + Coenzyme A  (cytosol)
   Genes: BATRDET2_RS13830 or BATRDET2_RS11780

5. acetyl-CoA C-acyltransferase (dodecanoyl-CoA) (r), EC 2.3.1.16
   Acetyl-CoA + Dodecanoyl-CoA (n-C12:0CoA) <=> 3-Oxotetradecanoyl-CoA + Coenzyme A  (cytosol)
   Genes: BATRDET2_RS13830 or BATRDET2_RS11780

6. acetyl-CoA C-acyltransferase (tetradecanoyl-CoA) (r), EC 2.3.1.16
   Acetyl-CoA + Tetradecanoyl-CoA (n-C14:0CoA) <=> 3-oxopalmitoyl-CoA(4-) + Coenzyme A  (cytosol)
   Genes: BATRDET2_RS13830 or BATRDET2_RS11780

7. O-Acylcarnitine acylhydrolase
   Water + O-Acylcarnitine <=> R total + L-Carnitine + proton  (cytosol)
   Genes: BATRDET2_RS02590

8. Acetyl Coenzyme A Carboxylase, EC 6.4.1.2
   Acetyl-CoA + ATP + Bicarbonate => ADP + proton + Malonyl-CoA + hydrogenphosphate  (cytosol)
   Genes: WP_034718312.1

9. Malonyl Coenzyme A-Acp Transacylase, EC 2.3.1.85
   acyl carrier protein + Malonyl-CoA <=> Coenzyme A + Malonyl-[acyl-carrier protein]  (cytosol)
   Genes: WP_003328849.1 or WP_003328979.1 or BATRDET2_RS15625 or WP_003325992.1 or BATRDET2_RS15020 or BATRDET2_RS15620 or BATRDET2_RS02880 or BATRDET2_RS15630

10. acetyl-[acyl-carrier-protein]: malonateS-[acyl-carrier-protein]transferase
   Malonate + Acetyl-ACP <=> Acetate + Malonyl-[acyl-carrier protein]  (cytosol)
   Genes: AAHT65_RS00500 [WP_003325043.1]

11. Acetyl Coenzyme A Acp Transacylase, EC 2.3.1.38
   acyl carrier protein + Acetyl-CoA <=> Acetyl-ACP + Coenzyme A  (cytosol)
   Genes: (BATRDET2_RS05100 or BATRDET2_RS18220) and (BATRDET2_RS05095 or BATRDET2_RS06080)

12. (3S)-3-Hydroxyacyl-CoA:NAD+ oxidoreductase
   (S)-3-Hydroxyacyl-CoA + Nicotinamide adenine dinucleotide <=> 3-Oxoacyl-CoA + proton + Nicotinamide adenine dinucleotide - reduced  (cytosol)
   Genes: BATRDET2_RS11775 or WP_003327006.1

13. (S)-3-Hydroxybutanoyl-CoA:NADP+ oxidoreductase
   3-Hydroxybutanoyl-CoA + Nicotinamide adenine dinucleotide phosphate <=> Acetoacetyl-CoA + 2 proton + Nicotinamide adenine dinucleotide phosphate - reduced  (cytosol)
   Genes: WP_003325491.1 or BATRDET2_RS13835

14. (9S,10S)-10-hydroxy-9-(phosphonooxy)octadecanoate phosphohydrolase
   Water + (9S,10S)-10-Hydroxy-9-(phosphonooxy)octadecanoate <=> (9S,10S)-9,10-Dihydroxyoctadecanoate + proton + hydrogenphosphate  (cytosol)
   Genes: WP_003325733.1

15. Palmitoyl-CoA:retinol O-acyltransferase
   O2 + Palmitoyl-CoA (n-C16:0CoA) + All-trans-Retinol => Retinyl Palmitate + Coenzyme A + Water  (cytosol)
   Genes: pta [WP_003326463.1] or BATRDET2_RS07575

Genes: AAHT65_RS00500, BATRDET2_RS13830, BATRDET2_RS11780, AAHT65_RS02290, WP_003325490.1, BATRDET2_RS02590, WP_034718312.1, BATRDET2_RS05100, BATRDET2_RS18220, BATRDET2_RS05095, BATRDET2_RS06080, BATRDET2_RS11775, WP_003327006.1, WP_003325491.1, BATRDET2_RS13835, WP_003325733.1, WP_003328849.1, WP_003328979.1, BATRDET2_RS15625, WP_003325992.1, BATRDET2_RS15020, BATRDET2_RS15620, BATRDET2_RS02880, BATRDET2_RS15630, pta, BATRDET2_RS07575